Pathway: Metabolic pathways - Cnuibacter physcomitrellae (part 6 of 7)
KEGG pathway cphy01100
Organism: Cnuibacter physcomitrellae (Prokaryotes > Bacteria > Actinomycetota > Cnuibacter)
Derived from the reference map by orthology, which does not show that the pathway is active here.

Further reactions
* 2-(alpha-Hydroxypropyl)thiamine diphosphate <=> Enzyme N6-(S-propyldihydrolipoyl)lysine. 2-(alpha-Hydroxypropyl)thiamine diphosphate + Enzyme N6-(lipoyl)lysine <=> Enzyme N6-(S-propyldihydrolipoyl)lysine + Thiamin diphosphate (R10997, EC 1.2.4.4). Catalysed by 2-oxoisovalerate dehydrogenase E1 component subunit alpha: B5808_08355, B5808_18870; 2-oxoisovalerate dehydrogenase E1 component subunit beta: B5808_18865; 2-oxoisovalerate dehydrogenase E1 component: B5808_11410, B5808_16925.
* (S)-3-Methyl-2-oxopentanoic acid <=> [Dihydrolipoyllysine-residue (2-methylpropanoyl)transferase] S-(2-methylbutanoyl)dihydrolipoyllysine. (S)-3-Methyl-2-oxopentanoic acid + Enzyme N6-(lipoyl)lysine <=> [Dihydrolipoyllysine-residue (2-methylpropanoyl)transferase] S-(2-methylbutanoyl)dihydrolipoyllysine + CO2 (R04225, EC 1.2.4.4). Catalysed by 2-oxoisovalerate dehydrogenase E1 component subunit alpha: B5808_08355, B5808_18870; 2-oxoisovalerate dehydrogenase E1 component subunit beta: B5808_18865; 2-oxoisovalerate dehydrogenase E1 component: B5808_11410, B5808_16925.
* (S)-2-Methylbutanoyl-CoA <=> [Dihydrolipoyllysine-residue (2-methylpropanoyl)transferase] S-(2-methylbutanoyl)dihydrolipoyllysine. (S)-2-Methylbutanoyl-CoA + Enzyme N6-(dihydrolipoyl)lysine <=> CoA + [Dihydrolipoyllysine-residue (2-methylpropanoyl)transferase] S-(2-methylbutanoyl)dihydrolipoyllysine (R03174, EC 2.3.1.168). Catalysed by 2-oxoisovalerate dehydrogenase E2 component (dihydrolipoyl transacylase): B5808_18860.
* alpha-D-Glucose <=> D-Fructose (R00878, EC 5.3.1.5). Catalysed by xylose isomerase: B5808_02805.
* D-Fructose <=> D-Fructose 6-phosphate. ATP + D-Fructose <=> ADP + D-Fructose 6-phosphate (R00760, EC 2.7.1.4). Catalysed by fructokinase: B5808_01555.
* D-Fructose 1-phosphate <=> Glycerone phosphate. D-Fructose 1-phosphate <=> Glycerone phosphate + D-Glyceraldehyde (R02568, EC 4.1.2.13). Catalysed by fructose-bisphosphate aldolase, class I: B5808_00330; fructose-bisphosphate aldolase, class II: B5808_11250; fructose-bisphosphate aldolase, class I: B5808_14780.
* alpha-D-Glucose <=> beta-D-Glucose (R01602, EC 5.1.3.3). Catalysed by aldose 1-epimerase: B5808_01380, B5808_05215, B5808_16695.
* beta-D-Glucose <=> beta-D-Glucose 6-phosphate. ATP + beta-D-Glucose <=> ADP + beta-D-Glucose 6-phosphate (R01600, EC 2.7.1.2). Catalysed by glucokinase: B5808_07060; glucokinase: B5808_05160, B5808_07865.
* beta-D-Glucose <=> beta-D-Glucose 6-phosphate. Polyphosphate + beta-D-Glucose <=> Polyphosphate + beta-D-Glucose 6-phosphate (R02187, EC 2.7.1.63). Catalysed by polyphosphate glucokinase: B5808_09900.
* alpha-D-Glucose <=> Dextrin. Dextrin + H2O <=> D-Glucose + Dextrin (R01791, EC 3.2.1.10, 3.2.1.3). Catalysed by glucoamylase: B5808_09640; oligo-1,6-glucosidase: B5808_01235.
* CTP <=> CMP. CTP + H2O <=> CMP + Diphosphate (R00515, EC 3.6.1.-). Catalysed by nucleoside triphosphate pyrophosphatase: B5808_12925.
* CMP <=> Cytidine. CMP + H2O <=> Cytidine + Orthophosphate (R00511, EC 3.1.3.5). Catalysed by 5'-nucleotidase: B5808_15110; 5'-nucleotidase: B5808_16480.
* Cytidine <=> Uridine. Cytidine + H2O <=> Uridine + Ammonia (R01878, EC 3.5.4.5). Catalysed by cytidine deaminase: B5808_13005, B5808_17230.
* Uridine <=> Uracil. Uridine + H2O <=> Uracil + D-Ribose (R01080, EC 3.2.2.3). Catalysed by inosine/uridine nucleosidase: rihB.
* Uracil <=> Cytosine. Cytosine + H2O <=> Uracil + Ammonia (R00974, EC 3.5.4.1). Catalysed by cytosine/creatinine deaminase: B5808_11730.
* Uracil <=> Pseudouridine 5'-phosphate. Uracil + D-Ribose 5-phosphate <=> Pseudouridine 5'-phosphate + H2O (R01055, EC 4.2.1.70). Catalysed by pseudouridylate synthase: B5808_15105.
* CDP <=> CMP. ATP + CMP <=> ADP + CDP (R00512, EC 2.7.4.25). Catalysed by CMP/dCMP kinase: B5808_07040.
* dCTP <=> dUTP. dCTP + H2O <=> dUTP + Ammonia (R02325, EC 3.5.4.13). Catalysed by dCTP deaminase: B5808_18685.
* dUDP <=> dUMP. ATP + dUMP <=> ADP + dUDP (R02098, EC 2.7.4.9). Catalysed by dTMP kinase: B5808_13190.
* L-Serine <=> Dehydroalanine. L-Serine <=> Dehydroalanine + H2O (R00590, EC 4.3.1.17). Catalysed by L-serine dehydratase: B5808_14040.
* L-Serine <=> L-Cysteine. L-Serine + Hydrogen sulfide <=> L-Cysteine + H2O (R00891, EC 4.2.1.22). Catalysed by cystathionine beta-synthase: B5808_13965.
* L-Serine <=> 5,10-Methylenetetrahydromethanopterin. L-Serine + 5,6,7,8-Tetrahydromethanopterin <=> 5,10-Methylenetetrahydromethanopterin + Glycine + H2O (R09099, EC 2.1.2.1). Catalysed by glycine hydroxymethyltransferase: B5808_05205.
* Chitobiose <=> N-Acetyl-D-glucosamine. Chitobiose + H2O <=> 2 N-Acetyl-D-glucosamine (R00022, EC 3.2.1.52). Catalysed by beta-N-acetylhexosaminidase: B5808_05155, B5808_15865.
* Uroporphyrinogen I <=> Coproporphyrinogen I. Uroporphyrinogen I <=> Coproporphyrinogen I + 4 CO2 (R04972, EC 4.1.1.37). Catalysed by uroporphyrinogen decarboxylase: B5808_01270.
* Protoporphyrin <=> Magnesium protoporphyrin. ATP + Protoporphyrin + Magnesium cation + H2O <=> ADP + Orthophosphate + Magnesium protoporphyrin + 2 H+ (R03877, EC 6.6.1.1). Catalysed by magnesium chelatase subunit I: B5808_02795.
* Heme <=> Heme O. Heme + H2O + trans,trans-Farnesyl diphosphate <=> Heme O + Diphosphate (R07411, EC 2.5.1.141). Catalysed by heme o synthase: B5808_09045.
* Heme O <=> Heme A. Heme O + H2O + 2 Acceptor <=> Heme A + 2 Reduced acceptor (R07412, EC 1.17.99.9). Catalysed by heme a synthase: B5808_09040.
* Heme <=> Biliverdin. Heme + 6 Reduced ferredoxin + 3 Oxygen + 6 H+ <=> Biliverdin + Fe2+ + CO + 6 Oxidized ferredoxin + 3 H2O (R11579, EC 1.14.15.20). Catalysed by heme oxygenase (biliverdin-producing, ferredoxin): B5808_18730.
* Hydroxyproline <=> L-1-Pyrroline-3-hydroxy-5-carboxylate. Hydroxyproline + NAD+ <=> L-1-Pyrroline-3-hydroxy-5-carboxylate + NADH + H+ (R03291, EC 1.5.1.2). Catalysed by pyrroline-5-carboxylate reductase: B5808_03415.
* Hydroxyproline <=> L-1-Pyrroline-3-hydroxy-5-carboxylate. Hydroxyproline + NADP+ <=> L-1-Pyrroline-3-hydroxy-5-carboxylate + NADPH + H+ (R03293, EC 1.5.1.2). Catalysed by pyrroline-5-carboxylate reductase: B5808_03415.
* alpha-D-Ribose 1-phosphate <=> D-Ribose 5-phosphate (R01057, EC 5.4.2.2). Catalysed by phosphoglucomutase: B5808_03070.
* UMP <=> UTP. UTP + H2O <=> UMP + Diphosphate (R00662, EC 3.6.1.-). Catalysed by nucleoside triphosphate pyrophosphatase: B5808_12925.
* UMP <=> Uridine. UMP + H2O <=> Uridine + Orthophosphate (R00963, EC 3.1.3.5). Catalysed by 5'-nucleotidase: B5808_15110; 5'-nucleotidase: B5808_16480.
* UMP <=> Uracil. UMP + Diphosphate <=> Uracil + 5-Phospho-alpha-D-ribose 1-diphosphate (R00966, EC 2.4.2.9). Catalysed by uracil phosphoribosyltransferase: B5808_03395; pyrimidine operon attenuation protein / uracil phosphoribosyltransferase: B5808_09375.
* Thiamin diphosphate <=> Thiamin triphosphate. Thiamin diphosphate + ADP <=> Thiamin triphosphate + AMP (R11319, EC 2.7.4.3). Catalysed by adenylate kinase: B5808_04785.
* Inositol 1-phosphate <=> myo-Inositol. Inositol 1-phosphate + H2O <=> myo-Inositol + Orthophosphate (R01185, EC 3.1.3.25). Catalysed by myo-inositol-1(or 4)-monophosphatase: B5808_14180.
* 2,4,6/3,5-Pentahydroxycyclohexanone <=> 3D-3,5/4-Trihydroxycyclohexane-1,2-dione. 2,4,6/3,5-Pentahydroxycyclohexanone <=> 3D-3,5/4-Trihydroxycyclohexane-1,2-dione + H2O (R02782, EC 4.2.1.44). Catalysed by inosose dehydratase: B5808_02935.
* Menaquinone <=> Menaquinol. Menaquinone + H+ + NADH <=> Menaquinol + NAD+ (R02964, EC 1.6.5.2). Catalysed by NAD(P)H dehydrogenase (quinone): B5808_16530.
* 4-Hydroxybenzoate <=> 4-Hydroxybenzaldehyde. 4-Hydroxybenzaldehyde + NAD+ + H2O <=> 4-Hydroxybenzoate + NADH + H+ (R01293, EC 1.2.1.28). Catalysed by benzaldehyde dehydrogenase (NAD): B5808_02285.
* 4-Hydroxybenzaldehyde <=> 4-Cresol. 4-Cresol + 4 Oxidized azurin + H2O <=> 4-Hydroxybenzaldehyde + 4 Reduced azurin + 4 H+ (R02675, EC 1.17.9.1). Catalysed by 4-cresol dehydrogenase (hydroxylating) flavoprotein subunit: B5808_01085.
* 4-Hydroxybenzoate <=> 3,4-Dihydroxybenzoate. 4-Hydroxybenzoate + Oxygen + NADPH + H+ <=> 3,4-Dihydroxybenzoate + NADP+ + H2O (R01298, EC 1.14.13.2). Catalysed by p-hydroxybenzoate 3-monooxygenase: B5808_03030.
* 2-Polyprenyl-6-methoxy-1,4-benzoquinone <=> 2-Polyprenyl-3-methyl-6-methoxy-1,4-benzoquinone. 2-Polyprenyl-6-methoxy-1,4-benzoquinone + S-Adenosyl-L-methionine <=> 2-Polyprenyl-3-methyl-6-methoxy-1,4-benzoquinone + S-Adenosyl-L-homocysteine (R08774). Catalysed by demethylmenaquinone methyltransferase / 2-methoxy-6-polyprenyl-1,4-benzoquinol methylase: B5808_14230.
* Links Ubiquinol and Ubiquinone. 2 Ubiquinol + Oxygen + 4 H+ <=> 2 Ubiquinone + 2 H2O + 4 H+ (R11325, EC 7.1.1.7). Catalysed by cytochrome bd ubiquinol oxidase subunit I: B5808_06635, B5808_08745; cytochrome bd ubiquinol oxidase subunit II: B5808_06640, B5808_08740.
* meso-2,6-Diaminoheptanedioate <=> UDP-N-acetylmuramoyl-L-alanyl-gamma-D-glutamyl-meso-2,6-diaminopimelate. ATP + UDP-N-acetylmuramoyl-L-alanyl-D-glutamate + meso-2,6-Diaminoheptanedioate <=> ADP + Orthophosphate + UDP-N-acetylmuramoyl-L-alanyl-gamma-D-glutamyl-meso-2,6-diaminopimelate (R02788, EC 6.3.2.13). Catalysed by UDP-N-acetylmuramoyl-L-alanyl-D-glutamate--2,6-diaminopimelate ligase: B5808_07920.
* UDP-N-acetylmuramoyl-L-alanyl-gamma-D-glutamyl-meso-2,6-diaminopimelate <=> UDP-N-acetylmuramoyl-L-alanyl-D-glutamyl-6-carboxy-L-lysyl-D-alanyl-D-alanine. ATP + UDP-N-acetylmuramoyl-L-alanyl-gamma-D-glutamyl-meso-2,6-diaminopimelate + D-Alanyl-D-alanine <=> ADP + Orthophosphate + UDP-N-acetylmuramoyl-L-alanyl-D-glutamyl-6-carboxy-L-lysyl-D-alanyl-D-alanine (R04617, EC 6.3.2.10). Catalysed by UDP-N-acetylmuramoyl-tripeptide--D-alanyl-D-alanine ligase: B5808_07925.
* UDP-N-acetylmuramoyl-L-alanyl-D-glutamyl-6-carboxy-L-lysyl-D-alanyl-D-alanine <=> Undecaprenyl-diphospho-N-acetylmuramoyl-L-alanyl-D-glutamyl-meso-2,6-diaminopimeloyl-D-alanyl-D-alanine. UDP-N-acetylmuramoyl-L-alanyl-D-glutamyl-6-carboxy-L-lysyl-D-alanyl-D-alanine + di-trans,poly-cis-Undecaprenyl phosphate <=> UMP + Undecaprenyl-diphospho-N-acetylmuramoyl-L-alanyl-D-glutamyl-meso-2,6-diaminopimeloyl-D-alanyl-D-alanine (R05630, EC 2.7.8.13). Catalysed by phospho-N-acetylmuramoyl-pentapeptide-transferase: B5808_07930.
* Undecaprenyl-diphospho-N-acetylmuramoyl-L-alanyl-D-glutamyl-meso-2,6-diaminopimeloyl-D-alanyl-D-alanine <=> Undecaprenyl-diphospho-N-acetylmuramoyl-(N-acetylglucosamine)-L-alanyl-D-glutamyl-meso-2,6-diaminopimeloyl-D-alanyl-D-alanine. Undecaprenyl-diphospho-N-acetylmuramoyl-L-alanyl-D-glutamyl-meso-2,6-diaminopimeloyl-D-alanyl-D-alanine + UDP-N-acetyl-alpha-D-glucosamine <=> Undecaprenyl-diphospho-N-acetylmuramoyl-(N-acetylglucosamine)-L-alanyl-D-glutamyl-meso-2,6-diaminopimeloyl-D-alanyl-D-alanine + UDP (R05032, EC 2.4.1.227). Catalysed by UDP-N-acetylglucosamine--N-acetylmuramyl-(pentapeptide) pyrophosphoryl-undecaprenol N-acetylglucosamine transferase: B5808_07945.
* Sucrose <=> D-Glucose + D-Fructose. Sucrose + H2O <=> D-Fructose + D-Glucose (R00801, EC 3.2.1.10, 3.2.1.20). Catalysed by oligo-1,6-glucosidase: B5808_01235; alpha-glucosidase: B5808_14165.
* alpha,alpha-Trehalose <=> D-Glucose. alpha,alpha-Trehalose + Orthophosphate <=> D-Glucose + beta-D-Glucose 1-phosphate (R02727, EC 2.4.1.64). Catalysed by alpha,alpha-trehalose phosphorylase: B5808_01730.
* UDP-glucose <=> alpha,alpha'-Trehalose 6-phosphate. UDP-glucose + alpha-D-Glucose 6-phosphate <=> UDP + alpha,alpha'-Trehalose 6-phosphate (R02737, EC 2.4.1.15). Catalysed by trehalose 6-phosphate synthase: B5808_12505.
* alpha,alpha'-Trehalose 6-phosphate <=> alpha,alpha-Trehalose. alpha,alpha'-Trehalose 6-phosphate + H2O <=> alpha,alpha-Trehalose + Orthophosphate (R02778, EC 3.1.3.12). Catalysed by trehalose 6-phosphate phosphatase: B5808_12500.
* Cellobiose <=> D-Glucose. Cellobiose + H2O <=> 2 D-Glucose (R00306, EC 3.2.1.21). Catalysed by beta-glucosidase: B5808_00545, B5808_13745, B5808_14730, B5808_15955; beta-glucosidase: B5808_02600, B5808_11370.
* Cellulose <=> Cellodextrin. Cellulose + H2O <=> Cellulose + Cellodextrin (R11307, EC 3.2.1.4). Catalysed by endoglucanase: B5808_07170, B5808_13660.
* Cellodextrin <=> Cellobiose. Cellodextrin + (n-2) H2O <=> (n-2) D-Glucose + Cellobiose (R02887, EC 3.2.1.21). Catalysed by beta-glucosidase: B5808_00545, B5808_13745, B5808_14730, B5808_15955; beta-glucosidase: B5808_02600, B5808_11370.
* Cellodextrin <=> Cellobiose (R11308, EC 3.2.1.4). Catalysed by endoglucanase: B5808_07170, B5808_13660.
* beta-D-Glucoside <=> D-Glucose. beta-D-Glucoside + H2O <=> D-Glucose + ROH (R03527, EC 3.2.1.21). Catalysed by beta-glucosidase: B5808_00545, B5808_13745, B5808_14730, B5808_15955; beta-glucosidase: B5808_02600, B5808_11370.
* D-Glucuronolactone <=> D-Glucarate. D-Glucuronolactone + NAD+ + 2 H2O <=> D-Glucarate + NADH + H+ (R02957, EC 1.2.1.3). Catalysed by aldehyde dehydrogenase (NAD+): B5808_10220.
* 2,5-Dioxopentanoate <=> 2-Oxoglutarate. 2,5-Dioxopentanoate + NAD+ + H2O <=> 2-Oxoglutarate + NADH + H+ (R11768, EC 1.2.1.-). Catalysed by alpha-ketoglutaric semialdehyde dehydrogenase: B5808_03770, B5808_17225.
* L-Xylulose <=> L-Xylulose 1-phosphate. ATP + L-Xylulose <=> ADP + L-Xylulose 1-phosphate (R01902, EC 2.7.1.5). Catalysed by rhamnulokinase: B5808_17245.
* L-Arabinose <=> L-Ribulose (R01761, EC 5.3.1.4). Catalysed by L-arabinose isomerase: B5808_17260, B5808_17485.
* O-Succinyl-L-homoserine <=> 2-Oxobutanoate. O-Succinyl-L-homoserine + H2O <=> 2-Oxobutanoate + Succinate + Ammonia (R00999, EC 2.5.1.48). Catalysed by cystathionine gamma-synthase: B5808_13960.
* O-Succinyl-L-homoserine <=> L-Homocysteine. O-Succinyl-L-homoserine + Hydrogen sulfide <=> L-Homocysteine + Succinate (R01288, EC 2.5.1.48). Catalysed by cystathionine gamma-synthase: B5808_13960.
* Indole-3-acetaldehyde <=> Indole-3-acetate. Indole-3-acetaldehyde + NAD+ + H2O <=> Indole-3-acetate + NADH + H+ (R02678, EC 1.2.1.3). Catalysed by aldehyde dehydrogenase (NAD+): B5808_10220.
* (Indol-3-yl)acetamide <=> Indole-3-acetate. (Indol-3-yl)acetamide + H2O <=> Indole-3-acetate + Ammonia (R03096, EC 3.5.1.4). Catalysed by amidase: B5808_02180, B5808_10505, B5808_11850, B5808_13775, B5808_14245, B5808_15180, B5808_18795.
* 3-Oxoadipyl-CoA <=> 3-Oxoadipate. Succinyl-CoA + 3-Oxoadipate <=> Succinate + 3-Oxoadipyl-CoA (R02990, EC 2.8.3.6). Catalysed by 3-oxoadipate CoA-transferase, alpha subunit: B5808_17885, B5808_20200; 3-oxoadipate CoA-transferase, beta subunit: B5808_17880, B5808_20205.
* L-Formylkynurenine <=> Formylanthranilate. L-Formylkynurenine + H2O <=> Formylanthranilate + L-Alanine (R03936, EC 3.7.1.3). Catalysed by kynureninase: B5808_01780.
* Anthranilate <=> L-Kynurenine. L-Kynurenine + H2O <=> Anthranilate + L-Alanine (R00987, EC 3.7.1.3). Catalysed by kynureninase: B5808_01780.
* 3-Hydroxyanthranilate <=> Cinnavalininate. 2 3-Hydroxyanthranilate + 4 Oxygen <=> Cinnavalininate + 2 Superoxide + 2 Hydrogen peroxide + 2 H+ (R02670, EC 1.11.1.6). Catalysed by catalase: B5808_03510.
* Nicotinate D-ribonucleotide <=> Nicotinate. Nicotinate D-ribonucleotide + Diphosphate + ADP + Orthophosphate <=> Nicotinate + 5-Phospho-alpha-D-ribose 1-diphosphate + ATP + H2O + H+ (R01724, EC 6.3.4.21). Catalysed by nicotinate phosphoribosyltransferase: B5808_10725.
* Nicotinate <=> Nicotinamide. Nicotinamide + H2O <=> Nicotinate + Ammonia (R01268, EC 3.5.1.19). Catalysed by nicotinamidase/pyrazinamidase: B5808_13155.
* Nicotinate D-ribonucleotide <=> Deamino-NAD+. Deamino-NAD+ + H2O <=> AMP + Nicotinate D-ribonucleotide (R03004, EC 3.6.1.22). Catalysed by NAD+ diphosphatase: B5808_10980.
* Nicotinate D-ribonucleotide <=> Nicotinate D-ribonucleoside. Nicotinate D-ribonucleotide + H2O <=> Nicotinate D-ribonucleoside + Orthophosphate (R03346, EC 3.1.3.5). Catalysed by 5'-nucleotidase: B5808_15110; 5'-nucleotidase: B5808_16480.
* Nicotinate D-ribonucleoside <=> Nicotinate. Nicotinate D-ribonucleoside + Orthophosphate <=> Nicotinate + alpha-D-Ribose 1-phosphate + H+ (R02295, EC 2.4.2.1). Catalysed by purine-nucleoside phosphorylase: B5808_12940; purine-nucleoside phosphorylase: B5808_15735.
* NAD+ <=> NADP+. ATP + NAD+ <=> ADP + NADP+ (R00104, EC 2.7.1.23). Catalysed by NAD+ kinase: B5808_06985.
* dGDP <=> dGTP. dGTP + Pyruvate <=> dGDP + Phosphoenolpyruvate (R01858, EC 2.7.1.40). Catalysed by pyruvate kinase: B5808_09230.
* dGDP <=> dGMP. ATP + dGMP <=> ADP + dGDP (R02090, EC 2.7.4.8). Catalysed by guanylate kinase: B5808_09340.
* dCDP <=> dCMP. ATP + dCMP <=> ADP + dCDP (R01665, EC 2.7.4.25). Catalysed by CMP/dCMP kinase: B5808_07040.
* Links Enzyme N6-(lipoyl)lysine + 4-Methyl-2-oxopentanoate and [Dihydrolipoyllysine-residue (2-methylpropanoyl)transferase] S-(3-methylbutanoyl)dihydrolipoyllysine. 4-Methyl-2-oxopentanoate + Enzyme N6-(lipoyl)lysine <=> [Dihydrolipoyllysine-residue (2-methylpropanoyl)transferase] S-(3-methylbutanoyl)dihydrolipoyllysine + CO2 (R01702, EC 1.2.4.4). Catalysed by 2-oxoisovalerate dehydrogenase E1 component subunit alpha: B5808_08355, B5808_18870; 2-oxoisovalerate dehydrogenase E1 component subunit beta: B5808_18865; 2-oxoisovalerate dehydrogenase E1 component: B5808_11410, B5808_16925.
* L-Alanine <=> Pyruvate. L-Alanine + NAD+ + H2O <=> Pyruvate + Ammonia + NADH + H+ (R00396, EC 1.4.1.1). Catalysed by alanine dehydrogenase: B5808_15685.
* L-Alanine <=> D-Alanine (R00401, EC 5.1.1.1). Catalysed by alanine racemase: B5808_04905, B5808_04910.
* 2,3-Dihydroxytoluene <=> 2-Hydroxy-6-keto-2,4-heptadienoate. 2,3-Dihydroxytoluene + Oxygen <=> 2-Hydroxy-6-keto-2,4-heptadienoate (R04089, EC 1.13.11.2). Catalysed by catechol 2,3-dioxygenase: B5808_02955; catechol 2,3-dioxygenase: B5808_15095.
* Formate <=> Oxalate. Oxalate <=> Formate + CO2 (R00522, EC 4.1.1.2). Catalysed by oxalate decarboxylase: B5808_08570.
* 4-Guanidinobutanamide <=> 4-Guanidinobutanoate. 4-Guanidinobutanamide + H2O <=> 4-Guanidinobutanoate + Ammonia (R03180, EC 3.5.1.4). Catalysed by amidase: B5808_02180, B5808_10505, B5808_11850, B5808_13775, B5808_14245, B5808_15180, B5808_18795.
* Indole <=> L-Tryptophan. L-Serine + Indole <=> L-Tryptophan + H2O (R00674, EC 4.2.1.20). Catalysed by tryptophan synthase alpha chain: B5808_09250; tryptophan synthase beta chain: B5808_09255.
* Pyridoxal phosphate <=> Pyridoxamine phosphate. Pyridoxamine phosphate + H2O + Oxygen <=> Pyridoxal phosphate + Ammonia + Hydrogen peroxide (R00277, EC 1.4.3.5). Catalysed by pyridoxamine 5'-phosphate oxidase: B5808_11760.
* Pyridoxamine phosphate <=> Pyridoxamine. ATP + Pyridoxamine <=> ADP + Pyridoxamine phosphate (R02493, EC 2.7.1.35). Catalysed by pyridoxine kinase: B5808_01175.
* D-Gluconic acid <=> 6-Phospho-D-gluconate. ATP + D-Gluconic acid <=> ADP + 6-Phospho-D-gluconate (R01737, EC 2.7.1.12). Catalysed by gluconokinase: B5808_01880.
* 3-Hydroxy-9,10-secoandrosta-1,3,5(10)-triene-9,17-dione <=> 3,4-Dihydroxy-9,10-secoandrosta-1,3,5(10)-triene-9,17-dione. 3-Hydroxy-9,10-secoandrosta-1,3,5(10)-triene-9,17-dione + Reduced FMN + Oxygen <=> 3,4-Dihydroxy-9,10-secoandrosta-1,3,5(10)-triene-9,17-dione + FMN + H2O (R09819, EC 1.14.14.12). Catalysed by 3-hydroxy-9,10-secoandrosta-1,3,5(10)-triene-9,17-dione monooxygenase: B5808_02315; 3-hydroxy-9,10-secoandrosta-1,3,5(10)-triene-9,17-dione monooxygenase reductase component: B5808_02295, B5808_03695.
* Thymine <=> Thymidine. Thymidine + Orthophosphate <=> Thymine + 2-Deoxy-D-ribose 1-phosphate (R01570, EC 2.4.2.4). Catalysed by thymidine phosphorylase: B5808_13000.
* Thymidine <=> dTMP. ATP + Thymidine <=> ADP + dTMP (R01567, EC 2.7.1.21). Catalysed by thymidine kinase: B5808_13260.
* dTTP <=> dTMP. dTTP + H2O <=> dTMP + Diphosphate (R11323, EC 3.6.1.-). Catalysed by nucleoside triphosphate pyrophosphatase: B5808_12925.
* Thymidine <=> dTMP. dTMP + H2O <=> Thymidine + Orthophosphate (R01569, EC 3.1.3.5). Catalysed by 5'-nucleotidase: B5808_15110; 5'-nucleotidase: B5808_16480.
* 3-Oxopimeloyl-CoA <=> Glutaryl-CoA. 3-Oxopimeloyl-CoA + CoA <=> Glutaryl-CoA + Acetyl-CoA (R05586, EC 2.3.1.16). Catalysed by acetyl-CoA acyltransferase: B5808_09630.
* Biotin <=> Biotinyl-5'-AMP. ATP + Biotin <=> Diphosphate + Biotinyl-5'-AMP (R01074, EC 6.3.4.15). Catalysed by BirA family transcriptional regulator, biotin operon repressor / biotin---[acetyl-CoA-carboxylase] ligase: B5808_12885.
* Biotinyl-5'-AMP <=> Holo-[carboxylase]. Biotinyl-5'-AMP + Apo-[carboxylase] <=> AMP + Holo-[carboxylase] (R05145, EC 6.3.4.15). Catalysed by BirA family transcriptional regulator, biotin operon repressor / biotin---[acetyl-CoA-carboxylase] ligase: B5808_12885.
* Allantoate <=> (S)-Ureidoglycine. Allantoate + H2O <=> (S)-Ureidoglycine + Ammonia + CO2 (R02423, EC 3.5.3.9). Catalysed by allantoate deiminase: B5808_11840.
* HCO3- <=> CO2. HCO3- + H+ <=> CO2 + H2O (R10092, EC 4.2.1.1). Catalysed by carbonic anhydrase: B5808_11280.
* (S)-Ureidoglycine <=> Glycine. (S)-Ureidoglycine + Glyoxylate <=> Glycine + Oxalureate (R10908, EC 2.6.1.112). Catalysed by (S)-ureidoglycine---glyoxylate transaminase: B5808_11845.
* ADP-glucose <=> alpha-Maltose 1-phosphate. ADP-glucose + D-Glucose 1-phosphate <=> ADP + alpha-Maltose 1-phosphate (R11530, EC 2.4.1.342). Catalysed by alpha-maltose-1-phosphate synthase: B5808_08965.
* alpha-Maltose 1-phosphate <=> Amylose. alpha-Maltose 1-phosphate + Amylose(n) <=> Orthophosphate + Amylose(n+2) (R09994, EC 2.4.99.16). Catalysed by starch synthase (maltosyl-transferring): B5808_06225.
* Starch <=> alpha-D-Glucose. Starch + H2O <=> D-Glucose + Starch (R01790, EC 3.2.1.3). Catalysed by glucoamylase: B5808_09640.
* Starch <=> Dextrin. Starch <=> Dextrin + Maltose (R02112, EC 3.2.1.1, 3.2.1.133). Catalysed by cyclomaltodextrinase / maltogenic alpha-amylase / neopullulanase: B5808_00965; maltose alpha-D-glucosyltransferase / alpha-amylase: B5808_08940.
* Cyclomaltodextrin <=> Maltodextrin. Cyclomaltodextrin + H2O <=> Maltodextrin (R03122, EC 3.2.1.54). Catalysed by cyclomaltodextrinase / maltogenic alpha-amylase / neopullulanase: B5808_00965.
* Maltodextrin <=> Maltose. Maltodextrin + H2O <=> Maltose (R11262, EC 3.2.1.1, 3.2.1.133). Catalysed by cyclomaltodextrinase / maltogenic alpha-amylase / neopullulanase: B5808_00965; maltose alpha-D-glucosyltransferase / alpha-amylase: B5808_08940.
* Maltose <=> D-Glucose. Maltose + H2O <=> 2 D-Glucose (R00028, EC 3.2.1.20). Catalysed by alpha-glucosidase: B5808_14165.
* Maltose <=> alpha,alpha-Trehalose (R01557, EC 5.4.99.16). Catalysed by maltose alpha-D-glucosyltransferase / alpha-amylase: B5808_08940.
* Maltose <=> alpha-Maltose 1-phosphate. ATP + Maltose <=> ADP + alpha-Maltose 1-phosphate (R09945, EC 2.7.1.175). Catalysed by maltokinase: B5808_03115.
* S-Adenosyl-L-homocysteine <=> S-Inosyl-L-homocysteine. S-Adenosyl-L-homocysteine + H2O <=> S-Inosyl-L-homocysteine + Ammonia (R00193, EC 3.5.4.28). Catalysed by 5-methylthioadenosine/S-adenosylhomocysteine deaminase: B5808_15750.
* 4a-Hydroxytetrahydrobiopterin <=> Dihydrobiopterin. 4a-Hydroxytetrahydrobiopterin <=> Dihydrobiopterin + H2O (R04734, EC 4.2.1.96). Catalysed by 4a-hydroxytetrahydrobiopterin dehydratase: B5808_14515.
* Tetrahydrobiopterin <=> 7,8-Dihydrobiopterin. Tetrahydrobiopterin + NADP+ <=> 7,8-Dihydrobiopterin + NADPH + H+ (R11765, EC 1.5.1.3). Catalysed by dihydrofolate reductase: B5808_04485.
* Naringenin 7-O-beta-D-glucoside <=> Naringin. Naringin + H2O <=> Naringenin 7-O-beta-D-glucoside + beta-L-Rhamnose (R13064, EC 3.2.1.40). Catalysed by alpha-L-rhamnosidase: B5808_02485, B5808_14690.
* Naringenin <=> Naringenin 7-O-beta-D-glucoside. Naringenin 7-O-beta-D-glucoside + H2O <=> Naringenin + beta-D-Glucose (R13081, EC 3.2.1.21). Catalysed by beta-glucosidase: B5808_00545, B5808_13745, B5808_14730, B5808_15955; beta-glucosidase: B5808_02600, B5808_11370.
* (S)-4-Hydroxymandelonitrile <=> Dhurrin. Dhurrin + H2O <=> (S)-4-Hydroxymandelonitrile + beta-D-Glucose (R10035, EC 3.2.1.21). Catalysed by beta-glucosidase: B5808_00545, B5808_13745, B5808_14730, B5808_15955; beta-glucosidase: B5808_02600, B5808_11370.
* Reduced FMN <=> FMN. Reduced FMN + NADP+ <=> FMN + NADPH + H+ (R05706, EC 1.5.1.38). Catalysed by FMN reductase: B5808_03690, B5808_10175.
* 2-Hydroxyhepta-2,4-dienedioate <=> 2,4-Dihydroxyhept-2-enedioate. 2-Hydroxyhepta-2,4-dienedioate + H2O <=> 2,4-Dihydroxyhept-2-enedioate (R06897, EC 4.2.1.-). Catalysed by 2-oxo-hept-3-ene-1,7-dioate hydratase: B5808_00920.
* 2-Oxohept-3-enedioate <=> 2,4-Dihydroxyhept-2-enedioate. 2-Oxohept-3-enedioate + H2O <=> 2,4-Dihydroxyhept-2-enedioate (R04132, EC 4.2.1.-). Catalysed by 2-oxo-hept-3-ene-1,7-dioate hydratase: B5808_00920.
* Formaldehyde <=> Formate. Formaldehyde + NAD+ + H2O <=> Formate + NADH + H+ (R00604, EC 1.2.1.46). Catalysed by glutathione-independent formaldehyde dehydrogenase: B5808_00555.
* S-(Hydroxymethyl)glutathione <=> S-Formylglutathione. S-(Hydroxymethyl)glutathione + NAD+ <=> S-Formylglutathione + NADH + H+ (R06983, EC 1.1.1.284). Catalysed by S-(hydroxymethyl)glutathione dehydrogenase / alcohol dehydrogenase: B5808_00750.
* 5,6,7,8-Tetrahydromethanopterin + Formaldehyde <=> 5,10-Methylenetetrahydromethanopterin. 5,6,7,8-Tetrahydromethanopterin + Formaldehyde <=> 5,10-Methylenetetrahydromethanopterin + H2O (R08058, EC 4.2.1.147). Catalysed by 5,6,7,8-tetrahydromethanopterin hydro-lyase: B5808_02390.
* 5-Oxoproline <=> L-Glutamate. ATP + 5-Oxoproline + 2 H2O <=> ADP + Orthophosphate + L-Glutamate (R00251, EC 3.5.2.9). Catalysed by 5-oxoprolinase (ATP-hydrolysing) subunit A: B5808_09150.
* Propanoate <=> Propanoyl-CoA. ATP + Propanoate + CoA <=> ADP + Orthophosphate + Propanoyl-CoA (R00920, EC 6.2.1.13). Catalysed by acetate---CoA ligase (ADP-forming): B5808_20115.
* Propanoate <=> Propanoyl-CoA. ATP + Propanoate + CoA <=> AMP + Diphosphate + Propanoyl-CoA (R00925, EC 6.2.1.1). Catalysed by acetyl-CoA synthetase: B5808_16760, B5808_17685.
* Propanoate <=> Propanoyl phosphate. ATP + Propanoate <=> ADP + Propanoyl phosphate (R01353, EC 2.7.2.1). Catalysed by acetate kinase: B5808_13705.
* D-Tagatose 6-phosphate <=> D-Tagatose 1,6-bisphosphate. D-Tagatose 6-phosphate + ATP <=> D-Tagatose 1,6-bisphosphate + ADP (R03236, EC 2.7.1.11). Catalysed by ATP-dependent phosphofructokinase / diphosphate-dependent phosphofructokinase: B5808_09135.
* myo-Inositol 4-phosphate <=> myo-Inositol. myo-Inositol 4-phosphate + H2O <=> myo-Inositol + Orthophosphate (R01186, EC 3.1.3.25). Catalysed by myo-inositol-1(or 4)-monophosphatase: B5808_14180.
* Glycerone <=> Glycerone phosphate. Phosphoenolpyruvate + Glycerone <=> Pyruvate + Glycerone phosphate (R01012, EC 2.7.1.121). Catalysed by phosphoenolpyruvate---glycerone phosphotransferase subunit DhaK: B5808_08075; phosphoenolpyruvate---glycerone phosphotransferase subunit DhaL: B5808_08080; phosphoenolpyruvate---glycerone phosphotransferase subunit DhaM: B5808_08085.
* Glycerone <=> Glycerol. Glycerol + NAD+ <=> Glycerone + NADH + H+ (R01034, EC 1.1.1.6). Catalysed by glycerol dehydrogenase: B5808_20080.
* Putrescine <=> 4-Aminobutyraldehyde. Putrescine + Oxygen + H2O <=> 4-Aminobutyraldehyde + Ammonia + Hydrogen peroxide (R01151, EC 1.4.3.10). Catalysed by putrescine oxidase: B5808_17110.
* 4-Aminobutyraldehyde <=> 4-Aminobutanoate. 4-Aminobutyraldehyde + NADP+ + H2O <=> 4-Aminobutanoate + NADPH + H+ (R01986, EC 1.2.1.3). Catalysed by aldehyde dehydrogenase (NAD+): B5808_10220.
* 4-Aminobutyraldehyde <=> 4-Aminobutanoate. 4-Aminobutyraldehyde + NAD+ + H2O <=> 4-Aminobutanoate + NADH + H+ (R02549, EC 1.2.1.3). Catalysed by aldehyde dehydrogenase (NAD+): B5808_10220.
* Putrescine <=> N-Acetylputrescine. Acetyl-CoA + Putrescine <=> CoA + N-Acetylputrescine (R01154, EC 2.3.1.57). Catalysed by diamine N-acetyltransferase: B5808_05110.
* 3,4-Dihydroxymandelaldehyde <=> 3,4-Dihydroxyphenylethyleneglycol. 3,4-Dihydroxyphenylethyleneglycol + NAD+ <=> 3,4-Dihydroxymandelaldehyde + NADH + H+ (R04880, EC 1.1.1.1). Catalysed by S-(hydroxymethyl)glutathione dehydrogenase / alcohol dehydrogenase: B5808_00750; alcohol dehydrogenase, propanol-preferring: B5808_08775.
* Creatinine <=> Creatine. Creatinine + H2O <=> Creatine (R01884, EC 3.5.2.10). Catalysed by creatinine amidohydrolase: B5808_03375, B5808_11755, B5808_15745.
* Creatinine <=> N-Methylhydantoin. Creatinine + H2O <=> N-Methylhydantoin + Ammonia (R02922, EC 3.5.4.21). Catalysed by cytosine/creatinine deaminase: B5808_11730.
